Pathway: Vitamin B6 metabolism - Thermaerobacter sp. PB12/4term
KEGG pathway thep00750
Organism: Thermaerobacter sp. PB12/4term (Prokaryotes > Bacteria > Clostridia > Thermaerobacter)
Derived from the reference map by orthology, which does not show that the pathway is active here.
Class: Metabolism > Metabolism of cofactors and vitamins

Reactions:
* D-Ribose 5-phosphate + D-Glyceraldehyde 3-phosphate + L-Glutamine => Pyridoxal phosphate. D-Ribose 5-phosphate + D-Glyceraldehyde 3-phosphate + L-Glutamine <=> Pyridoxal phosphate + L-Glutamate + 3 H2O + Orthophosphate (R10089, EC 4.3.3.6). Catalysed by pyridoxal 5'-phosphate synthase pdxS subunit: pdxS (DYI95_002400); pyridoxal 5'-phosphate synthase pdxT subunit: pdxT (DYI95_002405).
* O-Phospho-4-hydroxy-L-threonine => 4-Hydroxy-L-threonine. O-Phospho-4-hydroxy-L-threonine + H2O <=> 4-Hydroxy-L-threonine + Orthophosphate (R05086, EC 4.2.3.1). Catalysed by threonine synthase: DYI95_008765.

Modules complete in this genome:
* Pyridoxal phosphate biosynthesis, R5P + glyceraldehyde-3P + glutamine => pyridoxal-P (M00916)
